One subsystem of 360106.6 (emmamglass/PATHGENN), a genome-scale metabolic model of Campylobacter fetus subsp. fetus 82-40: 5 reactions and 10 genes.
The model file names no subsystems; reactions are grouped by the subsystem or pathway that their identifiers have in BiGG, VMH, KEGG or MetaCyc, so a group may be only a fragment of its pathway.
The model names genes by KEGG entries, such as sfc:Spiaf_0039. These are probably homologs, not this organism's own genes.

1. UDP-glucose:glycogen 4-alpha-D-glucosyltransferase, EC 2.4.1.11, 2.4.1.12, 2.4.1.168
   UDP => UDP-glucose  (cytosol)
   Genes: sfc:Spiaf_0039 or stes:MG068_09200 or salq:SYNTR_0652 or bha:BH3376 or tcm:HL41_06740 or bamt:AJ82_21170

2. Udp-Glucose:D-Fructose-6-Phosphate 2-Alpha-D-Glucosyltransferase, EC 2.4.1.14
   UDP-glucose + 6-O-phosphonato-beta-D-fructofuranose <=> 6-Phosphosucrose + UDP  (cytosol)
   Genes: has:Halsa_0772

3. UDP glucuronic epimerase, EC 5.1.3.6
   UDPglucuronate <=> UDPgalacturonate  (cytosol)
   Genes: cff:CFF8240_1396 or deo:CAY53_10930

4. D-xylose xylohydrolase, EC 3.2.1.37
   H2O => beta-D-Xylose  (cytosol)
   Genes: has:Halsa_1071

5. 1,4-Alpha-D-Glucan:1,4-Alpha-D-Glucan 6-Alpha-D-(1,4-Alpha-D-Glucano)-Transferase, EC 2.4.1.18
   Amylose <=> Starch  (cytosol)

Subsystem: Starch and sucrose metabolism